Vitamin E metabolism in Homo sapiens
Subsystem of UO_31 (SysBioChalmers/EnzymeConstrained_humanModels), a genome-scale metabolic model of Homo sapiens. It holds 38 reactions and 28 genes.

reaction | equation | compartment | EC | gene rule | PMID
HMR_6426 | alpha-tocotrienol + H+ + NADPH + O2 => 13-hydroxy-alpha-tocotrienol + H2O + NADP+ | cytosol | 1.14.13.30 | CYP4F11 | 11997390, 10191290, 12368403
HMR_6428 | 13-hydroxy-alpha-tocotrienol + H+ + 2 NADPH + 2 O2 => 13-carboxy-alpha-tocotrienol + 3 H2O + 2 NADP+ | cytosol | 1.14.13.30 | CYP4F11 | 10191290, 11997390, 12368403
HMR_6427 | alpha-tocotrienol + H+ + NADPH + O2 => 13-hydroxy-alpha-tocotrienol + H2O + NADP+ | endoplasmic reticulum | 1.14.13.30 | CYP4F11 | 11997390, 10191290, 12368403
HMR_6429 | 13-hydroxy-alpha-tocotrienol + H+ + 2 NADPH + 2 O2 => 13-carboxy-alpha-tocotrienol + 3 H2O + 2 NADP+ | endoplasmic reticulum | 1.14.13.30 | CYP4F11 | 10191290, 11997390, 12368403
HMR_6432 | 13-carboxy-alpha-tocotrienol + ATP + CoA + 2 H2O + NAD+ => 11-carboxy-alpha-tocotrienol + AMP + 2 H+ + NADH + PPi + propanoyl-CoA | mitochondria | 1.1.1.35, 1.3.3.6, 2.3.1.154, 2.3.1.16, 3.1.2.2, 4.2.1.17, 5.1.99.4, 6.2.1.- | ACAA1 or HSD17B10 or HADHA or ACOX3 or ACOT7 or ACOT8 or ACOT2 or ECHS1 or SLC27A1 or HSD17B4 or HADHB or HADH or SLC27A2 or AASDH or ACOX1 or ACSF2 or SLC27A4 or ACAA2 or ACSF3 or ACOT1 or AMACR | -
HMR_6433 | 11-carboxy-alpha-tocotrienol + ATP + CoA + 2 H2O + NAD+ + O2 => 9-carboxy-alpha-tocotrienol + acetyl-CoA + AMP + 2 H+ + H2O2 + NADH + PPi | mitochondria | 1.1.1.35, 1.3.1.34, 1.3.3.6, 2.3.1.16, 3.1.2.2, 3.1.2.27, 4.2.1.17, 5.1.99.4, 5.3.3.8, 6.2.1.- | ACAA1 or HSD17B10 or HADHA or ACOX3 or ACOT7 or ACOT8 or DECR1 or ACOT2 or ECHS1 or SLC27A1 or HSD17B4 or HADHB or HADH or SLC27A2 or AASDH or ACOX1 or ACSF2 or SLC27A4 or ACAA2 or ECI1 or ACSF3 or ACOT1 or ECI2 or AMACR or DECR2 | -
HMR_6434 | 9-carboxy-alpha-tocotrienol + ATP + CoA + 2 H2O + NAD+ => 7-carboxy-alpha-tocotrienol + AMP + 2 H+ + NADH + PPi + propanoyl-CoA | mitochondria | - | - | -
HMR_6435 | 7-carboxy-alpha-tocotrienol + ATP + CoA + 2 H2O + O2 => 5-carboxy-alpha-chromanol + acetyl-CoA + AMP + H+ + H2O2 + PPi | mitochondria | 1.1.1.35, 1.3.1.34, 1.3.3.6, 2.3.1.16, 3.1.2.2, 3.1.2.27, 4.2.1.17, 5.1.99.4, 5.3.3.8, 6.2.1.- | ACAA1 or HSD17B10 or HADHA or ACOX3 or ACOT7 or ACOT8 or DECR1 or ACOT2 or ECHS1 or SLC27A1 or HSD17B4 or HADHB or HADH or SLC27A2 or AASDH or ACOX1 or ACSF2 or SLC27A4 or ACAA2 or ECI1 or ACSF3 or ACOT1 or ECI2 or AMACR or DECR2 | -
HMR_6436 | 5-carboxy-alpha-chromanol + ATP + CoA + 2 H2O + NAD+ + O2 => 3-carboxy-alpha-chromanol + AMP + 2 H+ + H2O2 + NADH + PPi + propanoyl-CoA | mitochondria | 1.1.1.35, 1.3.3.6, 2.3.1.154, 2.3.1.16, 3.1.2.2, 4.2.1.17, 5.1.99.4, 6.2.1.- | ACAA1 or HSD17B10 or HADHA or ACOX3 or ACOT7 or ACOT8 or ACOT2 or ECHS1 or SLC27A1 or HSD17B4 or HADHB or HADH or SLC27A2 or AASDH or ACOX1 or ACSF2 or SLC27A4 or ACAA2 or ACSF3 or ACOT1 or AMACR | -
HMR_6441 | gamma-tocotrienol + H+ + NADPH + O2 => 13-hydroxy-gamma-tocotrienol + H2O + NADP+ | cytosol | 1.14.13.30 | CYP4F11 | 11997390, 10191290, 12368403
HMR_6443 | 13-hydroxy-gamma-tocotrienol + H+ + 2 NADPH + 2 O2 => 13-carboxy-gamma-tocotrienol + 3 H2O + 2 NADP+ | cytosol | 1.14.13.30 | CYP4F11 | 11997390, 10191290, 12368403
HMR_6442 | gamma-tocotrienol + H+ + NADPH + O2 => 13-hydroxy-gamma-tocotrienol + H2O + NADP+ | endoplasmic reticulum | 1.14.13.30 | CYP4F11 | 11997390, 10191290, 12368403
HMR_6444 | 13-hydroxy-gamma-tocotrienol + H+ + 2 NADPH + 2 O2 => 13-carboxy-gamma-tocotrienol + 3 H2O + 2 NADP+ | endoplasmic reticulum | 1.14.13.30 | CYP4F11 | 11997390, 10191290, 12368403
HMR_6447 | 13-carboxy-gamma-tocotrienol + ATP + CoA + 2 H2O + NAD+ => 11-carboxy-gamma-tocotrienol + AMP + 2 H+ + NADH + PPi + propanoyl-CoA | mitochondria | - | - | -
HMR_6448 | 11-carboxy-gamma-tocotrienol + ATP + CoA + 2 H2O + NAD+ + O2 => 9-carboxy-gamma-tocotrienol + acetyl-CoA + AMP + 2 H+ + H2O2 + NADH + PPi | mitochondria | 1.1.1.35, 1.3.1.34, 1.3.3.6, 2.3.1.16, 3.1.2.2, 3.1.2.27, 4.2.1.17, 5.1.99.4, 5.3.3.8, 6.2.1.- | ACAA1 or HSD17B10 or HADHA or ACOX3 or ACOT7 or ACOT8 or DECR1 or ACOT2 or ECHS1 or SLC27A1 or HSD17B4 or HADHB or HADH or SLC27A2 or AASDH or ACOX1 or ACSF2 or SLC27A4 or ACAA2 or ECI1 or ACSF3 or ACOT1 or ECI2 or AMACR or DECR2 | -
HMR_6450 | 9-carboxy-gamma-tocotrienol + ATP + CoA + 2 H2O + NAD+ => 7-carboxy-gamma-tocotrienol + AMP + 2 H+ + NADH + PPi + propanoyl-CoA | mitochondria | 1.1.1.35, 1.3.3.6, 2.3.1.154, 2.3.1.16, 3.1.2.2, 4.2.1.17, 5.1.99.4, 6.2.1.- | ACAA1 or HSD17B10 or HADHA or ACOX3 or ACOT7 or ACOT8 or ACOT2 or ECHS1 or SLC27A1 or HSD17B4 or HADHB or HADH or SLC27A2 or AASDH or ACOX1 or ACSF2 or SLC27A4 or ACAA2 or ACSF3 or ACOT1 or AMACR | -
HMR_6451 | 7-carboxy-gamma-tocotrienol + ATP + CoA + 2 H2O + O2 => 5-carboxy-gamma-chromanol + acetyl-CoA + AMP + H+ + H2O2 + PPi | mitochondria | 1.1.1.35, 1.3.1.34, 1.3.3.6, 2.3.1.16, 3.1.2.2, 3.1.2.27, 4.2.1.17, 5.1.99.4, 5.3.3.8, 6.2.1.- | ACAA1 or HSD17B10 or HADHA or ACOX3 or ACOT7 or ACOT8 or DECR1 or ACOT2 or ECHS1 or SLC27A1 or HSD17B4 or HADHB or HADH or SLC27A2 or AASDH or ACOX1 or ACSF2 or SLC27A4 or ACAA2 or ECI1 or ACSF3 or ACOT1 or ECI2 or AMACR or DECR2 | -
HMR_6453 | 5-carboxy-gamma-chromanol + ATP + CoA + 2 H2O + NAD+ + O2 => AMP + gamma-carboxyethyl-hydroxychroman + 2 H+ + H2O2 + NADH + PPi + propanoyl-CoA | mitochondria | 1.1.1.35, 1.3.3.6, 2.3.1.154, 2.3.1.16, 3.1.2.2, 4.2.1.17, 5.1.99.4, 6.2.1.- | ACAA1 or HSD17B10 or HADHA or ACOX3 or ACOT7 or ACOT8 or ACOT2 or ECHS1 or SLC27A1 or HSD17B4 or HADHB or HADH or SLC27A2 or AASDH or ACOX1 or ACSF2 or SLC27A4 or ACAA2 or ACSF3 or ACOT1 or AMACR | -
HMR_6464 | gamma-tocopherol + H+ + NADPH + O2 => 13-hydroxy-gamma-tocopherol + H2O + NADP+ | cytosol | 1.14.13.30 | CYP4F11 | 11997390
HMR_6466 | 13-hydroxy-gamma-tocopherol + H+ + 2 NADPH + 2 O2 => 13-carboxy-gamma-tocopherol + 3 H2O + 2 NADP+ | cytosol | 1.14.13.30 | CYP4F11 | 11997390
HMR_6465 | gamma-tocopherol + H+ + NADPH + O2 => 13-hydroxy-gamma-tocopherol + H2O + NADP+ | endoplasmic reticulum | 1.14.13.30 | CYP4F11 | 11997390
HMR_6467 | 13-hydroxy-gamma-tocopherol + H+ + 2 NADPH + 2 O2 => 13-carboxy-gamma-tocopherol + 3 H2O + 2 NADP+ | endoplasmic reticulum | 1.14.13.30 | CYP4F11 | 11997390
HMR_6470 | 13-carboxy-gamma-tocopherol + ATP + CoA + 2 H2O + NAD+ + O2 => 11-carboxy-gamma-chromanol + AMP + 2 H+ + H2O2 + NADH + PPi + propanoyl-CoA | mitochondria | - | - | -
HMR_6471 | 11-carboxy-gamma-chromanol + ATP + CoA + 2 H2O + NAD+ + O2 => 9-carboxy-gamma-chromanol + acetyl-CoA + AMP + 2 H+ + H2O2 + NADH + PPi | mitochondria | 1.1.1.35, 1.3.3.6, 2.3.1.154, 2.3.1.16, 3.1.2.2, 4.2.1.17, 5.1.99.4, 6.2.1.- | ACAA1 or HSD17B10 or HADHA or ACOX3 or ACOT7 or ACOT8 or ACOT2 or ECHS1 or SLC27A1 or HSD17B4 or HADHB or HADH or SLC27A2 or AASDH or ACOX1 or ACSF2 or SLC27A4 or ACAA2 or ACSF3 or ACOT1 or AMACR | -
HMR_6472 | 9-carboxy-gamma-chromanol + ATP + CoA + 2 H2O + NAD+ + O2 => 7-carboxy-gamma-chromanol + AMP + 2 H+ + H2O2 + NADH + PPi + propanoyl-CoA | mitochondria | 1.1.1.35, 1.3.3.6, 2.3.1.154, 2.3.1.16, 3.1.2.2, 4.2.1.17, 5.1.99.4, 6.2.1.- | ACAA1 or HSD17B10 or HADHA or ACOX3 or ACOT7 or ACOT8 or ACOT2 or ECHS1 or SLC27A1 or HSD17B4 or HADHB or HADH or SLC27A2 or AASDH or ACOX1 or ACSF2 or SLC27A4 or ACAA2 or ACSF3 or ACOT1 or AMACR | -
HMR_6473 | 7-carboxy-gamma-chromanol + ATP + CoA + 2 H2O + NAD+ + O2 => 5-carboxy-gamma-chromanol + acetyl-CoA + AMP + 2 H+ + H2O2 + NADH + PPi | mitochondria | 1.1.1.35, 1.3.3.6, 2.3.1.154, 2.3.1.16, 3.1.2.2, 4.2.1.17, 5.1.99.4, 6.2.1.- | ACAA1 or HSD17B10 or HADHA or ACOX3 or ACOT7 or ACOT8 or ACOT2 or ECHS1 or SLC27A1 or HSD17B4 or HADHB or HADH or SLC27A2 or AASDH or ACOX1 or ACSF2 or SLC27A4 or ACAA2 or ACSF3 or ACOT1 or AMACR | -
HMR_6476 | alpha-tocopherol + H+ + NADPH + O2 => 13-hydroxy-alpha-tocopherol + H2O + NADP+ | cytosol | 1.14.13.30 | CYP4F11 | 11997390
HMR_6478 | 13-hydroxy-alpha-tocopherol + H+ + 2 NADPH + 2 O2 => 13-carboxy-alpha-tocopherol + 3 H2O + 2 NADP+ | cytosol | 1.14.13.30 | CYP4F11 | 11997390
HMR_6477 | alpha-tocopherol + H+ + NADPH + O2 => 13-hydroxy-alpha-tocopherol + H2O + NADP+ | endoplasmic reticulum | 1.14.13.30 | CYP4F11 | 11997390
HMR_6479 | 13-hydroxy-alpha-tocopherol + H+ + 2 NADPH + 2 O2 => 13-carboxy-alpha-tocopherol + 3 H2O + 2 NADP+ | endoplasmic reticulum | 1.14.13.30 | CYP4F11 | 11997390
HMR_6482 | 13-carboxy-alpha-tocopherol + ATP + CoA + 2 H2O + NAD+ + O2 => 11-carboxy-alpha-chromanol + AMP + 2 H+ + H2O2 + NADH + PPi + propanoyl-CoA | mitochondria | - | - | -
HMR_6484 | 11-carboxy-alpha-chromanol + ATP + CoA + 2 H2O + NAD+ + O2 => 9-carboxy-alpha-chromanol + acetyl-CoA + AMP + 2 H+ + H2O2 + NADH + PPi | mitochondria | 1.1.1.35, 1.3.3.6, 2.3.1.154, 2.3.1.16, 3.1.2.2, 4.2.1.17, 5.1.99.4, 6.2.1.- | ACAA1 or HSD17B10 or HADHA or ACOX3 or ACOT7 or ACOT8 or ACOT2 or ECHS1 or SLC27A1 or HSD17B4 or HADHB or HADH or SLC27A2 or AASDH or ACOX1 or ACSF2 or SLC27A4 or ACAA2 or ACSF3 or ACOT1 or AMACR | -
HMR_6486 | 9-carboxy-alpha-chromanol + ATP + CoA + 2 H2O + NAD+ + O2 => 7-carboxy-alpha-chromanol + AMP + 2 H+ + H2O2 + NADH + PPi + propanoyl-CoA | mitochondria | 1.1.1.35, 1.3.3.6, 2.3.1.154, 2.3.1.16, 3.1.2.2, 4.2.1.17, 5.1.99.4, 6.2.1.- | ACAA1 or HSD17B10 or HADHA or ACOX3 or ACOT7 or ACOT8 or ACOT2 or ECHS1 or SLC27A1 or HSD17B4 or HADHB or HADH or SLC27A2 or AASDH or ACOX1 or ACSF2 or SLC27A4 or ACAA2 or ACSF3 or ACOT1 or AMACR | -
HMR_6488 | 7-carboxy-alpha-chromanol + ATP + CoA + 2 H2O + NAD+ + O2 => 5-carboxy-alpha-chromanol + acetyl-CoA + AMP + 2 H+ + H2O2 + NADH + PPi | mitochondria | - | - | -
HMR_6490 | gamma-carboxyethyl-hydroxychroman + UDP-glucuronate => gamma-CEHC-glucuronide + UDP | cytosol | 2.4.1.17 | UGT2B7 | 10191290
HMR_6492 | gamma-CEHC-glucuronide + H2O <=> gamma-carboxyethyl-hydroxychroman + glucuronate + H+ | cytosol | 3.2.1.31 | GUSB | 10191290
HMR_6495 | 3-carboxy-alpha-chromanol + UDP-glucuronate => alpha-CEHC-glucuronide + UDP | cytosol | 2.4.1.17 | UGT2B7 | 10191290
HMR_6496 | alpha-CEHC-glucuronide + H2O => 3-carboxy-alpha-chromanol + glucuronate + H+ | cytosol | 3.2.1.31 | GUSB | 10191290, 11818531, 11087858, 10690708